Cardiolipin Biosynthesis CL(18:2(9Z,12Z)/14:0/16:0/18:2(9Z,12Z)) (SMP0216645)

Organism: Homo sapiens
Category: Metabolic

Description
Cardiolipin (CL) is an important component of the inner mitochondrial membrane where it constitutes about 20% of the total lipid composition. It is essential for the optimal function of numerous enzymes that are involved in mitochondrial energy metabolism (Wikipedia). Cardiolipin biosynthesis occurs mainly in the mitochondria, but there also exists an alternative synthesis route for CDP-diacylglycerol that takes place in the endoplasmic reticulum. This second route may supplement this pathway. All membrane-localized enzymes are coloured dark green in the image. First, dihydroxyacetone phosphate (or glycerone phosphate) from glycolysis is used by the cytosolic enzyme glycerol-3-phosphate dehydrogenase [NAD(+)] to synthesize sn-glycerol 3-phosphate. Second, the mitochondrial outer membrane enzyme glycerol-3-phosphate acyltransferase esterifies an acyl-group to the sn-1 position of sn-glycerol 3-phosphate to form 1-acyl-sn-glycerol 3-phosphate (lysophosphatidic acid or LPA). Third, the enzyme 1-acyl-sn-glycerol-3-phosphate acyltransferase converts LPA into phosphatidic acid (PA or 1,2-diacyl-sn-glycerol 3-phosphate) by esterifying an acyl-group to the sn-2 position of the glycerol backbone. PA is then transferred to the inner mitochondrial membrane to continue cardiolipin synthesis. Fourth, magnesium-dependent phosphatidate cytidylyltransferase catalyzes the conversion of PA into CDP-diacylglycerol. Fifth, CDP-diacylglycerol--glycerol-3-phosphate 3-phosphatidyltransferase synthesizes phosphatidylglycerophosphate (PGP). Sixth, phosphatidylglycerophosphatase and protein-tyrosine phosphatase dephosphorylates PGP to form phosphatidylglycerol (PG). Last, cardiolipin synthase catalyzes the synthesis of cardiolipin by transferring a phosphatidyl group from a second CDP-diacylglycerol to PG. It requires a divalent metal cation cofactor.

References
PMID 16678169, PMID 21173190, PMID 22409430, PMID 18238778, PMID 16460752, PMID 24549054, PMID 7772607, PMID 14702039, PMID 17974005